# Cardiolipin Biosynthesis CL(i-15:0/16:0/16:0/i-22:0) (SMP0235910, PW237655)

Organism: Homo sapiens
Category: Metabolite Pathway / Metabolic

## Description
Cardiolipin (CL) is an important component of the inner mitochondrial membrane where it constitutes about 20% of the total lipid composition. It is essential for the optimal function of numerous enzymes that are involved in mitochondrial energy metabolism (Wikipedia). Cardiolipin biosynthesis occurs mainly in the mitochondria, but there also exists an alternative synthesis route for CDP-diacylglycerol that takes place in the endoplasmic reticulum. This second route may supplement this pathway. All membrane-localized enzymes are coloured dark green in the image. First, dihydroxyacetone phosphate (or glycerone phosphate) from glycolysis is used by the cytosolic enzyme glycerol-3-phosphate dehydrogenase [NAD(+)] to synthesize sn-glycerol 3-phosphate. Second, the mitochondrial outer membrane enzyme glycerol-3-phosphate acyltransferase esterifies an acyl-group to the sn-1 position of sn-glycerol 3-phosphate to form 1-acyl-sn-glycerol 3-phosphate (lysophosphatidic acid or LPA). Third, the enzyme 1-acyl-sn-glycerol-3-phosphate acyltransferase converts LPA into phosphatidic acid (PA or 1,2-diacyl-sn-glycerol 3-phosphate) by esterifying an acyl-group to the sn-2 position of the glycerol backbone. PA is then transferred to the inner mitochondrial membrane to continue cardiolipin synthesis. Fourth, magnesium-dependent phosphatidate cytidylyltransferase catalyzes the conversion of PA into CDP-diacylglycerol. Fifth, CDP-diacylglycerol--glycerol-3-phosphate 3-phosphatidyltransferase synthesizes phosphatidylglycerophosphate (PGP). Sixth, phosphatidylglycerophosphatase and protein-tyrosine phosphatase dephosphorylates PGP to form phosphatidylglycerol (PG). Last, cardiolipin synthase catalyzes the synthesis of cardiolipin by transferring a phosphatidyl group from a second CDP-diacylglycerol to PG. It requires a divalent metal cation cofactor.

## Proteins
Glycerol-3-phosphate dehydrogenase [NAD(+)], cytoplasmic (GPD1, P21695); 1-Acyl-sn-glycerol-3-phosphate acyltransferase epsilon (AGPAT5, Q9NUQ2); Phosphatidate cytidylyltransferase 2 (CDS2, O95674); CDP-diacylglycerol--glycerol-3-phosphate 3-phosphatidyltransferase, mitochondrial (PGS1, Q32NB8); Phosphatidylglycerophosphatase and protein-tyrosine phosphatase 1 (PTPMT1, Q8WUK0); Cardiolipin synthase (CRLS1, Q9UJA2); Glycerol-3-phosphate acyltransferase

## Genes in the diagram
GPAM

## Metabolites
Coenzyme A; Cytidine monophosphate; Cytidine triphosphate; Dihydroxyacetone phosphate; Glycerol 3-phosphate; Hydrogen Ion; Isopentadecanoyl-CoA; LysoPA(i-15:0/0:0); NAD; NADH; PA(i-15:0/16:0); PG(16:0/16:0); Phosphate; Pyrophosphate; Water

## Reactions among these elements
1. Dihydroxyacetone phosphate + NADH => Glycerol 3-phosphate + NAD; enzyme: Glycerol-3-phosphate dehydrogenase [NAD(+)], cytoplasmic (GPD1)
2. Isopentadecanoyl-CoA + Glycerol 3-phosphate => Coenzyme A + LysoPA(i-15:0/0:0); enzyme: Glycerol-3-phosphate acyltransferase

## References
PMID 16678169, PMID 21173190, PMID 22409430, PMID 18238778, PMID 24549054, PMID 7772607, PMID 14702039, PMID 17974005